One subsystem of AGORA2 Escherichia coli str clone D i2, a genome-scale metabolic model of Escherichia coli str clone D i2, version 2.01: 28 reactions and 26 genes.

reaction | equation | compartment | EC | gene rule | PMID
5-dehydro-D-gluconate reductase | 5-Dehydro-D-gluconate + H+ + NADPH <=> D-gluconate + NADP+ | cytosol | 1.1.1.69 | I02_RS23965 | -
gluconokinase | ATP + D-gluconate => 6-Phospho-D-gluconate + ADP + H+ | cytosol | 2.7.1.12 | I02_RS19225 or I02_RS23975 | -
6-phosphogluconate dehydratase | 6-Phospho-D-gluconate => 2-Dehydro-3-deoxy-D-gluconate 6-phosphate + H2O | cytosol | 4.2.1.12 | 885276.3.2001_2.peg | -
2-dehydro-3-deoxy-phosphogluconate aldolase | 2-Dehydro-3-deoxy-D-gluconate 6-phosphate => Glyceraldehyde 3-phosphate + Pyruvate | cytosol | 4.1.2.14 | - | -
2-Deoxy-D-ribose-5-phosphate acetaldehyde-lyase | 2-deoxy-D-ribose 5-phosphate(2-) <=> Acetaldehyde + Glyceraldehyde 3-phosphate | cytosol | 4.1.2.4 | I02_RS24645 | -
Transaldolase | Glyceraldehyde 3-phosphate + Sedoheptulose 7-phosphate <=> D-Erythrose 4-phosphate + D-Fructose 6-phosphate | cytosol | 2.2.1.2 | 885276.3.2669_41.peg or 885276.3.7_41.peg | -
Sedoheptulose 1,7-bisphosphate D-glyceraldehyde-3-phosphate-lyase | Sedoheptulose 1,7-bisphosphate <=> Dihydroxyacetone phosphate + D-Erythrose 4-phosphate | cytosol | 4.1.2.13 | I02_RS15930 or I02_RS12065 | -
Transketolase | D-Erythrose 4-phosphate + D-xylulose 5-phosphate(2-) <=> D-Fructose 6-phosphate + Glyceraldehyde 3-phosphate | cytosol | 2.2.1.1 | 885276.3.2670_42.peg or 885276.3.3107_42.peg or 885276.3.4171_42.peg | -
Transketolase | alpha-D-Ribose 5-phosphate + D-xylulose 5-phosphate(2-) <=> Glyceraldehyde 3-phosphate + Sedoheptulose 7-phosphate | cytosol | 2.2.1.1 | 885276.3.2670_42.peg or 885276.3.3107_42.peg or 885276.3.4171_42.peg | -
ATPSedoheptulose 7-phosphate 1-phosphotransferase | ATP + Sedoheptulose 7-phosphate => ADP + H+ + Sedoheptulose 1,7-bisphosphate | cytosol | 2.7.1.11 | I02_RS21950 | -
Phosphogluconate Dehydrogenase | 6-Phospho-D-gluconate + NADP+ => CO2 + NADPH + D-ribulose 5-phosphate(2-) | cytosol | 1.1.1.351, 1.1.1.44 | 885276.3.2261_18.peg | -
Ribulose 5-Phosphate 3-Epimerase | D-ribulose 5-phosphate(2-) <=> D-xylulose 5-phosphate(2-) | cytosol | 5.1.3.1 | I02_RS18910 | -
Ribose-5-Phosphate Isomerase | alpha-D-Ribose 5-phosphate <=> D-ribulose 5-phosphate(2-) | cytosol | 5.3.1.6 | 885276.3.4482_40.peg | -
Deoxyribokinase | ATP + 2-deoxy-D-ribose => 2-deoxy-D-ribose 5-phosphate(2-) + ADP + H+ | cytosol | 2.7.1.15 | I02_RS21010 or I02_RS01575 | -
2-Deoxy-D-Ribose 1-Phosphate 1, 5-Phosphomutase Ec:5.4.2.7 | 2-Deoxy-D-ribose 1-phosphate <=> 2-deoxy-D-ribose 5-phosphate(2-) | cytosol | 5.4.2.7 | I02_RS24655 | -
glucose 6-phosphate dehydrogenase | D-Glucose 6-phosphate + NADP+ => 6-phospho-D-glucono-1,5-lactone + H+ + NADPH | cytosol | - | I02_RS10370 | -
6-Phosphogluconolactonase | 6-phospho-D-glucono-1,5-lactone + H2O => 6-Phospho-D-gluconate + H+ | cytosol | 3.1.1.31 | 885276.3.785_32.peg | -
Glucose dehydrogenase (ubiquinone-8 as acceptor), periplasmatic | D-glucose [periplasm] + H2O [periplasm] + Ubiquinone-8 [cytosol] => D-gluconate [periplasm] + H+ [periplasm] + Ubiquinol-8 [cytosol] | several | - | - | -
beta-D-Glucose:quinone 1-oxoreductase (menaquinone) | beta D-glucose + Menaquinone 8 <=> Gluconolactone + Menaquinol 8 | cytosol | - | 885276.3.134_17.peg | -
beta-D-Glucose:quinone 1-oxoreductase (ubiquinone), irreversible | beta D-glucose + Ubiquinone-8 => Gluconolactone + Ubiquinol-8 | cytosol | - | 885276.3.134_17.peg | -
L-idonate 5-dehydrogenase | 5-Dehydro-D-gluconate + H+ + NADH <=> L-Idonate + NAD+ | cytosol | 1.1.1.264 | I02_RS23970 | -
L-indonate 5-dehydrogenase (NADP) | 5-Dehydro-D-gluconate + H+ + NADPH => L-Idonate + NADP+ | cytosol | 1.1.1.264 | I02_RS23970 | -
Phosphopentomutase | alpha-D-Ribose 1-phosphate <=> alpha-D-Ribose 5-phosphate | cytosol | 5.4.2.-, 5.4.2.2, 5.4.2.7 | I02_RS24655 | -
Phosphoribosylpyrophosphate Synthetase | ATP + alpha-D-Ribose 5-phosphate <=> AMP + H+ + 5-Phospho-alpha-D-ribose 1-diphosphate | cytosol | 2.7.6.1 | I02_RS07415 | -
Ribokinase | ATP + D-ribose => ADP + H+ + alpha-D-Ribose 5-phosphate | cytosol | 2.7.1.15 | I02_RS21010 or I02_RS01575 | -
D-Ribulokinase | ATP + D-ribulose => ADP + H+ + D-ribulose 5-phosphate(2-) | cytosol | 2.7.1.47 | I02_RS00340 | -
L-ribulokinase (L-ribulose) | ATP + L-Ribulose => ADP + H+ + L-Ribulose 5-phosphate | cytosol | 2.7.1.16 | I02_RS00340 | -
Xylulokinase | ATP + D-xylulose => ADP + H+ + D-xylulose 5-phosphate(2-) | cytosol | 2.7.1.17 | I02_RS19940 | -

Subsystem: Pentose phosphate pathway